# Aminobenzoate degradation - Pseudomonas sp. NS1(2017)
KEGG pathway psns00627
Organism: Pseudomonas sp. NS1(2017) (Prokaryotes > Bacteria > other Gammaproteobacteria > Pseudomonas)
Projected from a reference pathway through KEGG orthologs, so not all of it need apply to this organism.
Only part of this genome's gene assignments is listed here.
Class: Metabolism > Xenobiotics biodegradation and metabolism

[Reactions]
* Anthranilate => Catechol. Anthranilate + Oxygen + NADH + H+ <=> Catechol + Ammonia + CO2 + NAD+ (R00823, EC 1.14.12.1). Catalysed by anthranilate 1,2-dioxygenase (deaminating, decarboxylating) large subunit: antA (CI807_00970); anthranilate 1,2-dioxygenase (deaminating, decarboxylating) small subunit: antB (CI807_00975).
* Anthranilate => Catechol. Anthranilate + Oxygen + NADPH + H+ <=> Catechol + Ammonia + CO2 + NADP+ (R00825, EC 1.14.12.1). Catalysed by anthranilate 1,2-dioxygenase (deaminating, decarboxylating) large subunit: antA; anthranilate 1,2-dioxygenase (deaminating, decarboxylating) small subunit: antB.
* Phenol => 4-Hydroxybenzoate. 4-Hydroxybenzoate <=> Phenol + CO2 (R01238, EC 4.1.1.61). Catalysed by flavin prenyltransferase: CI807_02615.
* Crotonoyl-CoA => (S)-3-Hydroxybutanoyl-CoA. (S)-3-Hydroxybutanoyl-CoA <=> Crotonoyl-CoA + H2O (R03026, EC 4.2.1.17). Catalysed by enoyl-CoA hydratase: CI807_22540, CI807_27595.
* Benzonitrile => Benzoate. Benzonitrile + 2 H2O <=> Benzoate + Ammonia (R05591, EC 3.5.5.1). Catalysed by nitrilase: CI807_20310.
* Benzamide => Benzoate. Benzamide + H2O <=> Benzoate + Ammonia (R05590, EC 3.5.1.4). Catalysed by amidase: CI807_13865, CI807_23685.
